Glutamate metabolism in an organism that the file does not name
Subsystem of OptFlux repository model iCG230, a genome-scale metabolic model of an organism that the file does not name. It holds 2 reactions and 2 genes.

1. L-alanine transaminase (ALATA_L), EC 2.6.1.2
   2-Oxoglutarate + L-Alanine_C3H7NO2 <-> L-Glutamate_C5H8NO4 + Pyruvate_C3H3O3  (cytosol)
   Genes: BPLAN_185
   Evidence: PMID 19880743

2. glutamate dehydrogenase (NADP) (GLUDy), EC 1.4.1.4
   L-Glutamate_C5H8NO4 + H2O_H2O + Nicotinamide adenine dinucleotide phosphate_C21H25N7O17P3 <-> 2-Oxoglutarate + H+_H + Nicotinamide adenine dinucleotide phosphate - reduced_C21H26N7O17P3 + Ammonium_H4N  (cytosol)
   Genes: BPLAN_514
   Evidence: PMID 19880743